Cysteine and methionine metabolism in Mesomycoplasma hyopneumoniae J
Subsystem of KBase model GCF_000008205.1, a genome-scale metabolic model of Mesomycoplasma hyopneumoniae J. It holds 6 reactions and 2 genes.
The model file names no subsystems; reactions are grouped by the subsystem or pathway that their identifiers have in BiGG, VMH, KEGG or MetaCyc, so a group may be only a fragment of its pathway.

1. Methylthioadenosine methylthioribohydrolase, EC 3.2.2.16, 3.2.2.9
   H2O + 5-Methylthioadenosine <-> Adenine + 5-Methylthio-D-ribose  (cytosol)
   Genes: MHJ_RS02525

2. S-Adenosyl-L-homocysteine homocysteinylribohydrolase, EC 3.2.2.9
   H2O + S-Adenosyl-homocysteine <-> Adenine + S-Ribosylhomocysteine  (cytosol)
   Genes: MHJ_RS02525

3. S-adenosyl-L-methionine methylthioadenosine-lyase (1-aminocyclopropane-1-carboxylate-forming), EC 4.4.1.14
   H+ + 5-Methylthioadenosine + 1-Aminocyclopropane-1-carboxylate -> S-Adenosyl-L-methionine  (cytosol)

4. 5-Methyltetrahydrofolate:L-homocysteine S-methyltransferase, EC 2.1.1.13
   Homocysteine + 5-Methyltetrahydrofolate -> L-Methionine + Tetrahydrofolate  (cytosol)

5. ATP:L-methionine S-adenosyltransferase, EC 2.5.1.6
   H2O + ATP + L-Methionine -> Phosphate + PPi + S-Adenosyl-L-methionine + H+  (cytosol)
   Genes: metK [MHJ_RS02390]

6. L-Cysteine hydrogen-sulfide-lyase (deaminating; pyruvate-forming), EC 4.1.99.1, 4.4.1.1, 4.4.1.28
   NH3 + Pyruvate + H+ + H2S -> H2O + L-Cysteine  (cytosol)